Cardiolipin Biosynthesis CL(20:3(11Z,14Z,17Z)/16:1(9Z)/20:4(5Z,8Z,11Z,14Z)/20:3(11Z,14Z,17Z)) (SMP0316266)

Organism: Mus musculus
Category: Metabolite Pathway / Metabolic

Summary:
Cardiolipin (CL) is an important component of the inner mitochondrial membrane where it constitutes about 20% of the total lipid composition. It is essential for the optimal function of numerous enzymes that are involved in mitochondrial energy metabolism (Wikipedia). Cardiolipin biosynthesis occurs mainly in the mitochondria, but there also exists an alternative synthesis route for CDP-diacylglycerol that takes place in the endoplasmic reticulum. This second route may supplement this pathway. All membrane-localized enzymes are coloured dark green in the image. First, dihydroxyacetone phosphate (or glycerone phosphate) from glycolysis is used by the cytosolic enzyme glycerol-3-phosphate dehydrogenase [NAD(+)] to synthesize sn-glycerol 3-phosphate. Second, the mitochondrial outer membrane enzyme glycerol-3-phosphate acyltransferase esterifies an acyl-group to the sn-1 position of sn-glycerol 3-phosphate to form 1-acyl-sn-glycerol 3-phosphate (lysophosphatidic acid or LPA). Third, the enzyme 1-acyl-sn-glycerol-3-phosphate acyltransferase converts LPA into phosphatidic acid (PA or 1,2-diacyl-sn-glycerol 3-phosphate) by esterifying an acyl-group to the sn-2 position of the glycerol backbone. PA is then transferred to the inner mitochondrial membrane to continue cardiolipin synthesis. Fourth, magnesium-dependent phosphatidate cytidylyltransferase catalyzes the conversion of PA into CDP-diacylglycerol. Fifth, CDP-diacylglycerol--glycerol-3-phosphate 3-phosphatidyltransferase synthesizes phosphatidylglycerophosphate (PGP). Sixth, phosphatidylglycerophosphatase and protein-tyrosine phosphatase dephosphorylates PGP to form phosphatidylglycerol (PG). Last, cardiolipin synthase catalyzes the synthesis of cardiolipin by transferring a phosphatidyl group from a second CDP-diacylglycerol to PG. It requires a divalent metal cation cofactor.

References:
PMID 3027100, PMID 3755721, PMID 3015943, PMID 1721057, PMID 16682971, PMID 16141072